Phenylalanine metabolism - Nocardioides sp. TF02-7
KEGG pathway nof00360
Organism: Nocardioides sp. TF02-7 (Prokaryotes > Bacteria > Actinomycetota > Nocardioides)
The steps and any description are KEGG's general ones. This genome's genes are matched to them by orthology.
Only part of this genome's gene assignments is listed here.
Class: Metabolism > Amino acid metabolism

[Reactions]
2-Hydroxy-2,4-pentadienoate => 4-Hydroxy-2-oxopentanoate. 2-Hydroxy-2,4-pentadienoate + H2O <=> 4-Hydroxy-2-oxopentanoate (R02601, EC 4.2.1.80). Catalysed by 2-keto-4-pentenoate hydratase: MF408_21005.
4-Hydroxy-2-oxopentanoate => Acetaldehyde. Acetaldehyde + Pyruvate <=> 4-Hydroxy-2-oxopentanoate (R00750, EC 4.1.3.39). Catalysed by 4-hydroxy 2-oxovalerate aldolase: dmpG (MF408_08975), dmpG (MF408_21015).
5-Carboxy-2-pentenoyl-CoA => (3S)-3-Hydroxyadipyl-CoA. 5-Carboxy-2-pentenoyl-CoA + H2O <=> (3S)-3-Hydroxyadipyl-CoA (R06942, EC 4.2.1.17). Catalysed by enoyl-CoA hydratase: MF408_01070.
(3S)-3-Hydroxyadipyl-CoA => 3-Oxoadipyl-CoA. (3S)-3-Hydroxyadipyl-CoA + NAD+ <=> 3-Oxoadipyl-CoA + NADH + H+ (R06941, EC 1.1.1.157). Catalysed by 3-hydroxybutyryl-CoA dehydrogenase: MF408_15375.
Phenylpyruvate <=> L-Phenylalanine. L-Phenylalanine + 2-Oxoglutarate <=> Phenylpyruvate + L-Glutamate (R00694, EC 2.6.1.9). Catalysed by histidinol-phosphate aminotransferase: hisC (MF408_11540).
L-Phenylalanine => 2-Phenylacetamide. L-Phenylalanine + Oxygen <=> 2-Phenylacetamide + CO2 (R00698, EC 1.11.1.21). Catalysed by catalase-peroxidase: katG (MF408_05650).
